modelJoint_HS_ALL_c400 (opencobra/cobratoolbox): Murein Biosynthesis
Organism: Bacteroides thetaiotaomicron VPI-5482
70 reactions and 46 genes.

1. murein polymerizing transglycosylase
   2 ECuaagmda [cytosol] => 2 ECh [cytosol] + ECmurein5p5p [compartment p] + 2 ECudcpdp [cytosol]
   Genes: (b2519) or (b0149) or (b3396)

2. murein crosslinking transpeptidase 1A:(A2pm->D-ala) (periplasm)
   ECmurein5p5p => ECala-D + ECmurein5px4p  (compartment p)
   Genes: (b0084) or (b0635) or (b0149) or (b3396)

3. murein D,D-carboxypeptidase (murein5px4p) (periplasm)
   ECh2o + ECmurein5px4p => ECala-D + ECmurein4px4p  (compartment p)
   Genes: (b0632) or (b3182) or (b0839) or (b2010)

4. murein L,D-carboxypeptidase (murein5px4p) (periplasm)
   ECh2o + ECmurein5px4p => ECalaala + ECmurein3px4p  (compartment p)
   Genes: NONE

5. murein crosslinking transpeptidase 1B:(A2pm->A2pm) (periplasm)
   ECmurein5p5p => ECalaala + ECmurein5px3p  (compartment p)
   Genes: (b0149) or (b3396)

6. murein L,D-carboxypeptidase (murein5px3p) (periplasm)
   ECh2o + ECmurein5px3p => ECalaala + ECmurein3px3p  (compartment p)
   Genes: NONE

7. murein D,D-carboxypeptidase (murein5p5p) (periplasm)
   ECh2o + ECmurein5p5p => ECala-D + ECmurein5p4p  (compartment p)
   Genes: (b0632) or (b3182) or (b0839) or (b2010)

8. murein D,D-carboxypeptidase (murein5p4p) (periplasm)
   ECh2o + ECmurein5p4p => ECala-D + ECmurein4p4p  (compartment p)
   Genes: (b0632) or (b3182) or (b0839) or (b2010)

9. murein L,D-carboxypeptidase (murein4p4p) (periplasm)
   ECh2o + ECmurein4p4p => ECala-D + ECmurein4p3p  (compartment p)
   Genes: NONE

10. murein L,D-carboxypeptidase (murein4p3p) (periplasm)
   ECh2o + ECmurein4p3p => ECala-D + ECmurein3p3p  (compartment p)
   Genes: NONE

11. murein L,D-carboxypeptidase (murein5p5p) (periplasm)
   ECh2o + ECmurein5p5p => ECalaala + ECmurein5p3p  (compartment p)
   Genes: NONE

12. murein D,D-carboxypeptidase (murein5p3p) (periplasm)
   ECh2o + ECmurein5p3p => ECala-D + ECmurein4p3p  (compartment p)
   Genes: (b0632) or (b3182) or (b0839) or (b2010)

13. murein polymerizing transglycosylase 2 (three linked units)
   ECmurein5p5p [compartment p] + ECuaagmda [cytosol] => ECh [cytosol] + ECmurein5p5p5p [compartment p] + ECudcpdp [cytosol]
   Genes: (b0149) or (b2519) or (b3396)

14. murein crosslinking transpeptidase 1A:(A2pm->D-ala) (periplasm)
   ECmurein5p5p5p => 2 ECala-D + ECmurein5px4px4p  (compartment p)
   Genes: (b0084) or (b0635) or (b3396) or (b0149)

15. murein D,D-carboxypeptidase (murein5px4px4p) (periplasm)
   ECh2o + ECmurein5px4px4p => ECala-D + ECmurein4px4px4p  (compartment p)
   Genes: (b0632) or (b3182) or (b0839) or (b2010)

16. murein D,D-carboxypeptidase (murein5p3p) (periplasm)
   KPh2o + KPmurein5p3p => KPala-D + KPmurein4p3p  (compartment p)
   Genes: KPN_00871 or KPN_03592 or KPN_00664 or KPN_02468

17. murein polymerizing transglycosylase
   2 KPuaagmda [cytosol] => 2 KPh [cytosol] + KPmurein5p5p [compartment p] + 2 KPudcpdp [cytosol]
   Genes: KPN_00164 or KPN_02849 or KPN_03767

18. murein crosslinking transpeptidase 1A:(A2pm->D-ala) (periplasm)
   KPmurein5p5p => KPala-D + KPmurein5px4p  (compartment p)
   Genes: KPN_00164 or KPN_03767 or KPN_00088 or KPN_00667

19. murein D,D-carboxypeptidase (murein5px4p) (periplasm)
   KPh2o + KPmurein5px4p => KPala-D + KPmurein4px4p  (compartment p)
   Genes: KPN_00871 or KPN_03592 or KPN_02468 or KPN_00664

20. murein crosslinking transpeptidase 1B:(A2pm->A2pm) (periplasm)
   KPmurein5p5p => KPalaala + KPmurein5px3p  (compartment p)
   Genes: KPN_00164 or KPN_03767

21. murein D,D-carboxypeptidase (murein5p5p) (periplasm)
   KPh2o + KPmurein5p5p => KPala-D + KPmurein5p4p  (compartment p)
   Genes: KPN_03592 or KPN_02468 or KPN_00871 or KPN_00664

22. murein D,D-carboxypeptidase (murein5p4p) (periplasm)
   KPh2o + KPmurein5p4p => KPala-D + KPmurein4p4p  (compartment p)
   Genes: KPN_00664 or KPN_02468 or KPN_00871 or KPN_03592

23. murein polymerizing transglycosylase 2 (three linked units)
   KPmurein5p5p [compartment p] + KPuaagmda [cytosol] => KPh [cytosol] + KPmurein5p5p5p [compartment p] + KPudcpdp [cytosol]
   Genes: KPN_02849 or KPN_00164 or KPN_03767

24. murein crosslinking transpeptidase 1A:(A2pm->D-ala) (periplasm)
   KPmurein5p5p5p => 2 KPala-D + KPmurein5px4px4p  (compartment p)
   Genes: KPN_03767 or KPN_00164 or KPN_00088 or KPN_00667

25. murein D,D-carboxypeptidase (murein5px4px4p) (periplasm)
   KPh2o + KPmurein5px4px4p => KPala-D + KPmurein4px4px4p  (compartment p)
   Genes: KPN_03592 or KPN_02468 or KPN_00871 or KPN_00664

26. murein polymerizing transglycosylase
   2 SEuaagmda [cytosol] => 2 SEh [cytosol] + 2 SEudcpdp [cytosol] + SEmurein5p5p [compartment p]
   Genes: STM2531 or STM0190 or STM3493

27. murein crosslinking transpeptidase 1A A2pm D ala  periplasm
   SEmurein5p5p => SEala-D + SEmurein5px4p  (compartment p)
   Genes: STM0122 or STM0640 or STM0190 or STM3493

28. murein D D carboxypeptidase murein5px4p  periplasm
   SEh2o + SEmurein5px4p => SEala-D + SEmurein4px4p  (compartment p)
   Genes: STM0637 or STM3300 or STM0863 or STM2062

29. murein L D carboxypeptidase murein5px4p  periplasm
   SEh2o + SEmurein5px4p => SEalaala + SEmurein3px4p  (compartment p)

30. murein crosslinking transpeptidase 1B A2pm A2pm  periplasm
   SEmurein5p5p => SEalaala + SEmurein5px3p  (compartment p)
   Genes: STM0190 or STM3493

31. murein L D carboxypeptidase murein5px3p  periplasm
   SEh2o + SEmurein5px3p => SEalaala + SEmurein3px3p  (compartment p)

32. murein D D carboxypeptidase murein5p5p  periplasm
   SEh2o + SEmurein5p5p => SEala-D + SEmurein5p4p  (compartment p)
   Genes: STM0637 or STM3300 or STM0863 or STM2062

33. murein D D carboxypeptidase murein5p4p  periplasm
   SEh2o + SEmurein5p4p => SEala-D + SEmurein4p4p  (compartment p)
   Genes: STM0637 or STM3300 or STM0863 or STM2062

34. murein L D carboxypeptidase murein4p4p  periplasm
   SEh2o + SEmurein4p4p => SEala-D + SEmurein4p3p  (compartment p)

35. murein L D carboxypeptidase murein4p3p  periplasm
   SEh2o + SEmurein4p3p => SEala-D + SEmurein3p3p  (compartment p)

36. murein L D carboxypeptidase murein5p5p  periplasm
   SEh2o + SEmurein5p5p => SEalaala + SEmurein5p3p  (compartment p)

37. murein D D carboxypeptidase murein5p3p  periplasm
   SEh2o + SEmurein5p3p => SEala-D + SEmurein4p3p  (compartment p)
   Genes: STM0637 or STM3300 or STM0863 or STM2062

38. murein polymerizing transglycosylase 2 three linked units
   SEmurein5p5p [compartment p] + SEuaagmda [cytosol] => SEh [cytosol] + SEudcpdp [cytosol] + SEmurein5p5p5p [compartment p]
   Genes: STM0190 or STM2531 or STM3493

39. murein crosslinking transpeptidase 1A A2pm D ala  periplasm
   SEmurein5p5p5p => 2 SEala-D + SEmurein5px4px4p  (compartment p)
   Genes: STM0122 or STM0640 or STM3493 or STM0190

40. murein D D carboxypeptidase murein5px4px4p  periplasm
   SEh2o + SEmurein5px4px4p => SEala-D + SEmurein4px4px4p  (compartment p)
   Genes: STM0637 or STM3300 or STM0863 or STM2062

41. murein polymerizing transglycosylase
   2 ESuaagmda [cytosol] => 2 ESh [cytosol] + ESmurein5p5p [compartment p] + 2 ESudcpdp [cytosol]
   Genes: (ECs3385) or (ECs0153) or (ECs4238)

42. murein crosslinking transpeptidase 1A:(A2pm->D-ala) (periplasm)
   ESmurein5p5p => ESala-D + ESmurein5px4p  (compartment p)
   Genes: (ECs0088) or (ECs0673) or (ECs0153) or (ECs4238)

43. murein D,D-carboxypeptidase (murein5px4p) (periplasm)
   ESh2o + ESmurein5px4p => ESala-D + ESmurein4px4p  (compartment p)
   Genes: (ECs0670) or (ECs4061) or (ECs0919) or (ECs2812)

44. murein L,D-carboxypeptidase (murein5px4p) (periplasm)
   ESh2o + ESmurein5px4p => ESalaala + ESmurein3px4p  (compartment p)
   Genes: NONE

45. murein crosslinking transpeptidase 1B:(A2pm->A2pm) (periplasm)
   ESmurein5p5p => ESalaala + ESmurein5px3p  (compartment p)
   Genes: (ECs0153) or (ECs4238)

46. murein L,D-carboxypeptidase (murein5px3p) (periplasm)
   ESh2o + ESmurein5px3p => ESalaala + ESmurein3px3p  (compartment p)
   Genes: NONE

47. murein D,D-carboxypeptidase (murein5p5p) (periplasm)
   ESh2o + ESmurein5p5p => ESala-D + ESmurein5p4p  (compartment p)
   Genes: (ECs0670) or (ECs4061) or (ECs0919) or (ECs2812)

48. murein D,D-carboxypeptidase (murein5p4p) (periplasm)
   ESh2o + ESmurein5p4p => ESala-D + ESmurein4p4p  (compartment p)
   Genes: (ECs0670) or (ECs4061) or (ECs0919) or (ECs2812)

49. murein L,D-carboxypeptidase (murein4p4p) (periplasm)
   ESh2o + ESmurein4p4p => ESala-D + ESmurein4p3p  (compartment p)
   Genes: NONE

50. murein L,D-carboxypeptidase (murein4p3p) (periplasm)
   ESh2o + ESmurein4p3p => ESala-D + ESmurein3p3p  (compartment p)
   Genes: NONE

51. murein L,D-carboxypeptidase (murein5p5p) (periplasm)
   ESh2o + ESmurein5p5p => ESalaala + ESmurein5p3p  (compartment p)
   Genes: NONE

52. murein D,D-carboxypeptidase (murein5p3p) (periplasm)
   ESh2o + ESmurein5p3p => ESala-D + ESmurein4p3p  (compartment p)
   Genes: (ECs0670) or (ECs4061) or (ECs0919) or (ECs2812)

53. murein polymerizing transglycosylase 2 (three linked units)
   ESmurein5p5p [compartment p] + ESuaagmda [cytosol] => ESh [cytosol] + ESmurein5p5p5p [compartment p] + ESudcpdp [cytosol]
   Genes: (ECs0153) or (ECs3385) or (ECs4238)

54. murein crosslinking transpeptidase 1A:(A2pm->D-ala) (periplasm)
   ESmurein5p5p5p => 2 ESala-D + ESmurein5px4px4p  (compartment p)
   Genes: (ECs0088) or (ECs0673) or (ECs4238) or (ECs0153)

55. murein D,D-carboxypeptidase (murein5px4px4p) (periplasm)
   ESh2o + ESmurein5px4px4p => ESala-D + ESmurein4px4px4p  (compartment p)
   Genes: (ECs0670) or (ECs4061) or (ECs0919) or (ECs2812)

56. murein polymerizing transglycosylase
   2 EEuaagmda [cytosol] => 2 EEh [cytosol] + EEmurein5p5p [compartment p] + 2 EEudcpdp [cytosol]
   Genes: (Z3786) or (Z0160) or (Z4750)

57. murein crosslinking transpeptidase 1A:(A2pm->D-ala) (periplasm)
   EEmurein5p5p => EEala-D + EEmurein5px4p  (compartment p)
   Genes: (Z0094) or (Z0781) or (Z0160) or (Z4750)

58. murein D,D-carboxypeptidase (murein5px4p) (periplasm)
   EEh2o + EEmurein5px4p => EEala-D + EEmurein4px4p  (compartment p)
   Genes: (Z0777) or (Z4544) or (Z1066) or (Z3171)

59. murein L,D-carboxypeptidase (murein5px4p) (periplasm)
   EEh2o + EEmurein5px4p => EEalaala + EEmurein3px4p  (compartment p)
   Genes: NONE

60. murein crosslinking transpeptidase 1B:(A2pm->A2pm) (periplasm)
   EEmurein5p5p => EEalaala + EEmurein5px3p  (compartment p)
   Genes: (Z0160) or (Z4750)

61. murein L,D-carboxypeptidase (murein5px3p) (periplasm)
   EEh2o + EEmurein5px3p => EEalaala + EEmurein3px3p  (compartment p)
   Genes: NONE

62. murein D,D-carboxypeptidase (murein5p5p) (periplasm)
   EEh2o + EEmurein5p5p => EEala-D + EEmurein5p4p  (compartment p)
   Genes: (Z0777) or (Z4544) or (Z1066) or (Z3171)

63. murein D,D-carboxypeptidase (murein5p4p) (periplasm)
   EEh2o + EEmurein5p4p => EEala-D + EEmurein4p4p  (compartment p)
   Genes: (Z0777) or (Z4544) or (Z1066) or (Z3171)

64. murein L,D-carboxypeptidase (murein4p4p) (periplasm)
   EEh2o + EEmurein4p4p => EEala-D + EEmurein4p3p  (compartment p)
   Genes: NONE

65. murein L,D-carboxypeptidase (murein4p3p) (periplasm)
   EEh2o + EEmurein4p3p => EEala-D + EEmurein3p3p  (compartment p)
   Genes: NONE

66. murein L,D-carboxypeptidase (murein5p5p) (periplasm)
   EEh2o + EEmurein5p5p => EEalaala + EEmurein5p3p  (compartment p)
   Genes: NONE

67. murein D,D-carboxypeptidase (murein5p3p) (periplasm)
   EEh2o + EEmurein5p3p => EEala-D + EEmurein4p3p  (compartment p)
   Genes: (Z0777) or (Z4544) or (Z1066) or (Z3171)

68. murein polymerizing transglycosylase 2 (three linked units)
   EEmurein5p5p [compartment p] + EEuaagmda [cytosol] => EEh [cytosol] + EEmurein5p5p5p [compartment p] + EEudcpdp [cytosol]
   Genes: (Z0160) or (Z3786) or (Z4750)

69. murein crosslinking transpeptidase 1A:(A2pm->D-ala) (periplasm)
   EEmurein5p5p5p => 2 EEala-D + EEmurein5px4px4p  (compartment p)
   Genes: (Z0094) or (Z0781) or (Z4750) or (Z0160)

70. murein D,D-carboxypeptidase (murein5px4px4p) (periplasm)
   EEh2o + EEmurein5px4px4p => EEala-D + EEmurein4px4px4p  (compartment p)
   Genes: (Z0777) or (Z4544) or (Z1066) or (Z3171)